Lactobacillus plantarum strain TMW 1.1623 (Tjmoutinho/Lactobacillus): Glycerophospholipid metabolism
Organism: Lactiplantibacillus plantarum
10 reactions and 10 genes.
The model file names no subsystems; reactions are grouped by the subsystem or pathway that their identifiers have in BiGG, VMH, KEGG or MetaCyc, so a group may be only a fragment of its pathway.

reaction | equation | compartment | EC | gene rule | PMID
sn-Glycero-3-phosphocholine glycerophosphohydrolase | H2O + Glycerophosphocholine → H+ + Glycerol-3-phosphate + Choline | cytosol | 3.1.4.2, 3.1.4.46 | 1590_._472_._peg_._1060 or 1590_._472_._peg_._1305 or 1590_._472_._peg_._2189 | -
sn-Glycerol-3-phosphate:oxygen 2-oxidoreductase | O2 + Glycerol-3-phosphate → H2O2 + Glycerone-phosphate | cytosol | 1.1.3.21 | 1590_._472_._peg_._319 | -
sn-Glycerol-3-phosphate:NADP+ 2-oxidoreductase | NADP + Glycerol-3-phosphate ⇌ NADPH + H+ + Glycerone-phosphate | cytosol | 1.1.1.94 | 1590_._472_._peg_._587 or 1590_._472_._peg_._587 | -
sn-Glycerol-3-phosphate:NAD+ 2-oxidoreductase | NAD + Glycerol-3-phosphate ⇌ NADH + H+ + Glycerone-phosphate | cytosol | 1.1.1.8, 1.1.1.94 | 1590_._472_._peg_._587 or 1590_._472_._peg_._587 | -
Acyl-CoA:glycerone-phosphate O-acyltransferase | Glycerone-phosphate + Acyl-CoA ⇌ CoA + Acylglycerone phosphate | cytosol | 2.3.1.42 | 1590_._472_._peg_._2154 | -
sn-Glycero-3-phosphoethanolamine glycerophosphohydrolase | H2O + Glycerophosphoethanolamine ⇌ H+ + Glycerol-3-phosphate + Aminoethanol | cytosol | 3.1.4.2, 3.1.4.46 | 1590_._472_._peg_._1060 or 1590_._472_._peg_._1305 or 1590_._472_._peg_._2189 | -
CTP:sn-glycerol-3-phosphate cytidylyltransferase | CTP + Glycerol-3-phosphate ⇌ PPi + CDPglycerol | cytosol | 2.7.7.39 | 1590_._472_._peg_._996 | -
ethanolamine ammonia-lyase (acetaldehyde-forming) | Aminoethanol ⇌ NH3 + Acetaldehyde | cytosol | 4.3.1.7 | 1590_._472_._peg_._2778 | -
ATP:choline phosphotransferase | ATP + Choline ⇌ ADP + H+ + Phosphocholine | cytosol | 2.7.1.32 | 1590_._472_._peg_._1452 | -
CTP:ethanolamine-phosphate cytidylyltransferase | CTP + Phosphoethanolamine ⇌ PPi + CDPethanolamine | cytosol | 2.7.7.14 | 1590_._472_._peg_._1263 | -

Genes: 1590_._472_._peg_._2778, 1590_._472_._peg_._319, 1590_._472_._peg_._587, 1590_._472_._peg_._1060, 1590_._472_._peg_._1305, 1590_._472_._peg_._2189, 1590_._472_._peg_._1263, 1590_._472_._peg_._1452, 1590_._472_._peg_._2154, 1590_._472_._peg_._996